Fatty acid metabolism - Klebsiella michiganensis E718
KEGG pathway koe01212
Organism: Klebsiella michiganensis E718 (Prokaryotes > Bacteria > Enterobacteria > Klebsiella)
Projected from a reference pathway through KEGG orthologs, so not all of it need apply to this organism.
Class: Pathway map

Fatty acid biosynthesis, elongation (module M00083, complete in this genome)
(1) Acetyl-[acyl-carrier protein] + Malonyl-[acyl-carrier protein] => Acetoacetyl-[acp]. Acetyl-[acyl-carrier protein] + Malonyl-[acyl-carrier protein] <=> Acetoacetyl-[acp] + CO2 + Acyl-carrier protein (R04355, EC 2.3.1.179, 2.3.1.41). Catalysed by 3-oxoacyl-[acyl-carrier-protein] synthase I: A225_4223, A225_5472; 3-oxoacyl-[acyl-carrier-protein] synthase II: A225_2313, A225_4631, A225_5475.
(2) Acetoacetyl-[acp] => (3R)-3-Hydroxybutanoyl-[acyl-carrier protein]. (3R)-3-Hydroxybutanoyl-[acyl-carrier protein] + NADP+ <=> Acetoacetyl-[acp] + NADPH + H+ (R04533, EC 1.1.1.100). Catalysed by 3-oxoacyl-[acyl-carrier protein] reductase: A225_2128, A225_2311, A225_3057, A225_4628, A225_4873, A225_5474.
(3) (3R)-3-Hydroxybutanoyl-[acyl-carrier protein] => But-2-enoyl-[acyl-carrier protein]. (3R)-3-Hydroxybutanoyl-[acyl-carrier protein] <=> But-2-enoyl-[acyl-carrier protein] + H2O (R04428, EC 4.2.1.59). Catalysed by 3-hydroxyacyl-[acyl-carrier protein] dehydratase / trans-2-decenoyl-[acyl-carrier protein] isomerase: A225_2076; 3-hydroxyacyl-[acyl-carrier-protein] dehydratase: A225_1010.
(4) But-2-enoyl-[acyl-carrier protein] => Butyryl-[acp]. Butyryl-[acp] + NAD+ <=> But-2-enoyl-[acyl-carrier protein] + NADH + H+ (R04429, EC 1.3.1.9). Catalysed by enoyl-[acyl-carrier protein] reductase I: A225_2551; enoyl-[acyl-carrier protein] reductase II: A225_2675. Alternatively: Butyryl-[acp] + NADP+ <=> But-2-enoyl-[acyl-carrier protein] + NADPH + H+ (R04430, EC 1.3.1.10). Catalysed by enoyl-[acyl-carrier protein] reductase I: A225_2551.
(5) Butyryl-[acp] + Malonyl-[acyl-carrier protein] => 3-Oxohexanoyl-[acp]. Butyryl-[acp] + Malonyl-[acyl-carrier protein] <=> 3-Oxohexanoyl-[acp] + CO2 + Acyl-carrier protein (R04952, EC 2.3.1.179, 2.3.1.41). Catalysed by 3-oxoacyl-[acyl-carrier-protein] synthase I: A225_4223, A225_5472; 3-oxoacyl-[acyl-carrier-protein] synthase II: A225_2313, A225_4631, A225_5475.
(6) 3-Oxohexanoyl-[acp] => (3R)-3-Hydroxyhexanoyl-[acyl-carrier protein]. (3R)-3-Hydroxyhexanoyl-[acyl-carrier protein] + NADP+ <=> 3-Oxohexanoyl-[acp] + NADPH + H+ (R04953, EC 1.1.1.100). Catalysed by 3-oxoacyl-[acyl-carrier protein] reductase: A225_2128, A225_2311, A225_3057, A225_4628, A225_4873, A225_5474.
(7) (3R)-3-Hydroxyhexanoyl-[acyl-carrier protein] => trans-Hex-2-enoyl-[acp]. (3R)-3-Hydroxyhexanoyl-[acyl-carrier protein] <=> trans-Hex-2-enoyl-[acp] + H2O (R04954, EC 4.2.1.59). Catalysed by 3-hydroxyacyl-[acyl-carrier protein] dehydratase / trans-2-decenoyl-[acyl-carrier protein] isomerase: A225_2076; 3-hydroxyacyl-[acyl-carrier-protein] dehydratase: A225_1010.
(8) trans-Hex-2-enoyl-[acp] => Hexanoyl-[acp]. Hexanoyl-[acp] + NAD+ <=> trans-Hex-2-enoyl-[acp] + NADH + H+ (R04955, EC 1.3.1.9). Catalysed by enoyl-[acyl-carrier protein] reductase I: A225_2551; enoyl-[acyl-carrier protein] reductase II: A225_2675. Alternatively: Hexanoyl-[acp] + NADP+ <=> trans-Hex-2-enoyl-[acp] + NADPH + H+ (R04956, EC 1.3.1.10). Catalysed by enoyl-[acyl-carrier protein] reductase I: A225_2551.
(9) Hexanoyl-[acp] + Malonyl-[acyl-carrier protein] => 3-Oxooctanoyl-[acp]. Hexanoyl-[acp] + Malonyl-[acyl-carrier protein] <=> 3-Oxooctanoyl-[acp] + CO2 + Acyl-carrier protein (R04957, EC 2.3.1.179, 2.3.1.41). Catalysed by 3-oxoacyl-[acyl-carrier-protein] synthase I: A225_4223, A225_5472; 3-oxoacyl-[acyl-carrier-protein] synthase II: A225_2313, A225_4631, A225_5475.
(10) 3-Oxooctanoyl-[acp] => (3R)-3-Hydroxyoctanoyl-[acyl-carrier protein]. (3R)-3-Hydroxyoctanoyl-[acyl-carrier protein] + NADP+ <=> 3-Oxooctanoyl-[acp] + NADPH + H+ (R04536, EC 1.1.1.100). Catalysed by 3-oxoacyl-[acyl-carrier protein] reductase: A225_2128, A225_2311, A225_3057, A225_4628, A225_4873, A225_5474.
(11) (3R)-3-Hydroxyoctanoyl-[acyl-carrier protein] => trans-Oct-2-enoyl-[acp]. (3R)-3-Hydroxyoctanoyl-[acyl-carrier protein] <=> trans-Oct-2-enoyl-[acp] + H2O (R04537, EC 4.2.1.59). Catalysed by 3-hydroxyacyl-[acyl-carrier protein] dehydratase / trans-2-decenoyl-[acyl-carrier protein] isomerase: A225_2076; 3-hydroxyacyl-[acyl-carrier-protein] dehydratase: A225_1010.
(12) trans-Oct-2-enoyl-[acp] => Octanoyl-[acp]. Octanoyl-[acp] + NAD+ <=> trans-Oct-2-enoyl-[acp] + NADH + H+ (R04958, EC 1.3.1.9). Catalysed by enoyl-[acyl-carrier protein] reductase I: A225_2551; enoyl-[acyl-carrier protein] reductase II: A225_2675. Alternatively: Octanoyl-[acp] + NADP+ <=> trans-Oct-2-enoyl-[acp] + NADPH + H+ (R04959, EC 1.3.1.10). Catalysed by enoyl-[acyl-carrier protein] reductase I: A225_2551.
(13) Octanoyl-[acp] + Malonyl-[acyl-carrier protein] => 3-Oxodecanoyl-[acp]. Octanoyl-[acp] + Malonyl-[acyl-carrier protein] <=> 3-Oxodecanoyl-[acp] + CO2 + Acyl-carrier protein (R04960, EC 2.3.1.179, 2.3.1.41). Catalysed by 3-oxoacyl-[acyl-carrier-protein] synthase I: A225_4223, A225_5472; 3-oxoacyl-[acyl-carrier-protein] synthase II: A225_2313, A225_4631, A225_5475.
(14) 3-Oxodecanoyl-[acp] => (3R)-3-Hydroxydecanoyl-[acyl-carrier protein]. (3R)-3-Hydroxydecanoyl-[acyl-carrier protein] + NADP+ <=> 3-Oxodecanoyl-[acp] + NADPH (R04534, EC 1.1.1.100). Catalysed by 3-oxoacyl-[acyl-carrier protein] reductase: A225_2128, A225_2311, A225_3057, A225_4628, A225_4873, A225_5474.
(15) (3R)-3-Hydroxydecanoyl-[acyl-carrier protein] => trans-Dec-2-enoyl-[acp]. (3R)-3-Hydroxydecanoyl-[acyl-carrier protein] <=> trans-Dec-2-enoyl-[acp] + H2O (R04535, EC 4.2.1.59). Catalysed by 3-hydroxyacyl-[acyl-carrier protein] dehydratase / trans-2-decenoyl-[acyl-carrier protein] isomerase: A225_2076; 3-hydroxyacyl-[acyl-carrier-protein] dehydratase: A225_1010.
(16) trans-Dec-2-enoyl-[acp] => Decanoyl-[acp]. Decanoyl-[acp] + NAD+ <=> trans-Dec-2-enoyl-[acp] + NADH + H+ (R04961, EC 1.3.1.9). Catalysed by enoyl-[acyl-carrier protein] reductase I: A225_2551; enoyl-[acyl-carrier protein] reductase II: A225_2675. Alternatively: Decanoyl-[acp] + NADP+ <=> trans-Dec-2-enoyl-[acp] + NADPH + H+ (R04962, EC 1.3.1.10). Catalysed by enoyl-[acyl-carrier protein] reductase I: A225_2551.
(17) Decanoyl-[acp] + Malonyl-[acyl-carrier protein] => 3-Oxododecanoyl-[acp]. Decanoyl-[acp] + Malonyl-[acyl-carrier protein] <=> 3-Oxododecanoyl-[acp] + CO2 + Acyl-carrier protein (R04963, EC 2.3.1.179, 2.3.1.41). Catalysed by 3-oxoacyl-[acyl-carrier-protein] synthase I: A225_4223, A225_5472; 3-oxoacyl-[acyl-carrier-protein] synthase II: A225_2313, A225_4631, A225_5475.
(18) 3-Oxododecanoyl-[acp] => (3R)-3-Hydroxydodecanoyl-[acyl-carrier protein]. (3R)-3-Hydroxydodecanoyl-[acyl-carrier protein] + NADP+ <=> 3-Oxododecanoyl-[acp] + NADPH + H+ (R04964, EC 1.1.1.100). Catalysed by 3-oxoacyl-[acyl-carrier protein] reductase: A225_2128, A225_2311, A225_3057, A225_4628, A225_4873, A225_5474.
(19) (3R)-3-Hydroxydodecanoyl-[acyl-carrier protein] => trans-Dodec-2-enoyl-[acp]. (3R)-3-Hydroxydodecanoyl-[acyl-carrier protein] <=> trans-Dodec-2-enoyl-[acp] + H2O (R04965, EC 4.2.1.59). Catalysed by 3-hydroxyacyl-[acyl-carrier protein] dehydratase / trans-2-decenoyl-[acyl-carrier protein] isomerase: A225_2076; 3-hydroxyacyl-[acyl-carrier-protein] dehydratase: A225_1010.
(20) trans-Dodec-2-enoyl-[acp] => Dodecanoyl-[acyl-carrier protein]. Dodecanoyl-[acyl-carrier protein] + NAD+ <=> trans-Dodec-2-enoyl-[acp] + NADH + H+ (R04724, EC 1.3.1.9). Catalysed by enoyl-[acyl-carrier protein] reductase I: A225_2551; enoyl-[acyl-carrier protein] reductase II: A225_2675. Alternatively: Dodecanoyl-[acyl-carrier protein] + NADP+ <=> trans-Dodec-2-enoyl-[acp] + NADPH + H+ (R04725, EC 1.3.1.10). Catalysed by enoyl-[acyl-carrier protein] reductase I: A225_2551.
(21) Dodecanoyl-[acyl-carrier protein] + Malonyl-[acyl-carrier protein] => 3-Oxotetradecanoyl-[acp]. Dodecanoyl-[acyl-carrier protein] + Malonyl-[acyl-carrier protein] <=> 3-Oxotetradecanoyl-[acp] + CO2 + Acyl-carrier protein (R04726, EC 2.3.1.179, 2.3.1.41). Catalysed by 3-oxoacyl-[acyl-carrier-protein] synthase I: A225_4223, A225_5472; 3-oxoacyl-[acyl-carrier-protein] synthase II: A225_2313, A225_4631, A225_5475.
(22) 3-Oxotetradecanoyl-[acp] => (3R)-3-Hydroxytetradecanoyl-[acyl-carrier protein]. (3R)-3-Hydroxytetradecanoyl-[acyl-carrier protein] + NADP+ <=> 3-Oxotetradecanoyl-[acp] + NADPH + H+ (R04566, EC 1.1.1.100). Catalysed by 3-oxoacyl-[acyl-carrier protein] reductase: A225_2128, A225_2311, A225_3057, A225_4628, A225_4873, A225_5474.
(23) (3R)-3-Hydroxytetradecanoyl-[acyl-carrier protein] => trans-Tetradec-2-enoyl-[acp]. (3R)-3-Hydroxytetradecanoyl-[acyl-carrier protein] <=> trans-Tetradec-2-enoyl-[acp] + H2O (R04568, EC 4.2.1.59). Catalysed by 3-hydroxyacyl-[acyl-carrier protein] dehydratase / trans-2-decenoyl-[acyl-carrier protein] isomerase: A225_2076; 3-hydroxyacyl-[acyl-carrier-protein] dehydratase: A225_1010.
(24) trans-Tetradec-2-enoyl-[acp] => Tetradecanoyl-[acp]. Tetradecanoyl-[acp] + NAD+ <=> trans-Tetradec-2-enoyl-[acp] + NADH + H+ (R04966, EC 1.3.1.9). Catalysed by enoyl-[acyl-carrier protein] reductase I: A225_2551; enoyl-[acyl-carrier protein] reductase II: A225_2675. Alternatively: Tetradecanoyl-[acp] + NADP+ <=> trans-Tetradec-2-enoyl-[acp] + NADPH + H+ (R04967, EC 1.3.1.10). Catalysed by enoyl-[acyl-carrier protein] reductase I: A225_2551.
(25) Tetradecanoyl-[acp] + Malonyl-[acyl-carrier protein] => 3-Oxohexadecanoyl-[acp]. Tetradecanoyl-[acp] + Malonyl-[acyl-carrier protein] <=> 3-Oxohexadecanoyl-[acp] + CO2 + Acyl-carrier protein (R04968, EC 2.3.1.179, 2.3.1.41). Catalysed by 3-oxoacyl-[acyl-carrier-protein] synthase I: A225_4223, A225_5472; 3-oxoacyl-[acyl-carrier-protein] synthase II: A225_2313, A225_4631, A225_5475.
(26) 3-Oxohexadecanoyl-[acp] => (3R)-3-Hydroxypalmitoyl-[acyl-carrier protein]. (3R)-3-Hydroxypalmitoyl-[acyl-carrier protein] + NADP+ <=> 3-Oxohexadecanoyl-[acp] + NADPH + H+ (R04543, EC 1.1.1.100). Catalysed by 3-oxoacyl-[acyl-carrier protein] reductase: A225_2128, A225_2311, A225_3057, A225_4628, A225_4873, A225_5474.
(27) (3R)-3-Hydroxypalmitoyl-[acyl-carrier protein] => trans-Hexadec-2-enoyl-[acp]. (3R)-3-Hydroxypalmitoyl-[acyl-carrier protein] <=> trans-Hexadec-2-enoyl-[acp] + H2O (R04544, EC 4.2.1.59). Catalysed by 3-hydroxyacyl-[acyl-carrier protein] dehydratase / trans-2-decenoyl-[acyl-carrier protein] isomerase: A225_2076; 3-hydroxyacyl-[acyl-carrier-protein] dehydratase: A225_1010.
(28) trans-Hexadec-2-enoyl-[acp] => Hexadecanoyl-[acp]. Hexadecanoyl-[acp] + NAD+ <=> trans-Hexadec-2-enoyl-[acp] + NADH + H+ (R04969, EC 1.3.1.9). Catalysed by enoyl-[acyl-carrier protein] reductase I: A225_2551; enoyl-[acyl-carrier protein] reductase II: A225_2675. Alternatively: Hexadecanoyl-[acp] + NADP+ <=> trans-Hexadec-2-enoyl-[acp] + NADPH + H+ (R04970, EC 1.3.1.10). Catalysed by enoyl-[acyl-carrier protein] reductase I: A225_2551.

beta-Oxidation (module M00087, complete in this genome)
(1) Palmitoyl-CoA => trans-Hexadec-2-enoyl-CoA. Palmitoyl-CoA + FAD <=> trans-Hexadec-2-enoyl-CoA + FADH2 (R01279, EC 1.3.99.-). Catalysed by acyl-CoA dehydrogenase: A225_1052.
(2) trans-Hexadec-2-enoyl-CoA <=> (S)-3-Hydroxyhexadecanoyl-CoA. (S)-3-Hydroxyhexadecanoyl-CoA <=> trans-Hexadec-2-enoyl-CoA + H2O (R04738, EC 4.2.1.17). Catalysed by enoyl-CoA hydratase: A225_2759; 3-hydroxyacyl-CoA dehydrogenase / enoyl-CoA hydratase / 3-hydroxybutyryl-CoA epimerase: A225_4233; 3-hydroxyacyl-CoA dehydrogenase / enoyl-CoA hydratase / 3-hydroxybutyryl-CoA epimerase / enoyl-CoA isomerase: A225_0216.
(3) (S)-3-Hydroxyhexadecanoyl-CoA <=> 3-Oxopalmitoyl-CoA. (S)-3-Hydroxyhexadecanoyl-CoA + NAD+ <=> 3-Oxopalmitoyl-CoA + NADH + H+ (R04737, EC 1.1.1.35). Catalysed by 3-hydroxyacyl-CoA dehydrogenase / enoyl-CoA hydratase / 3-hydroxybutyryl-CoA epimerase: A225_4233; 3-hydroxyacyl-CoA dehydrogenase / enoyl-CoA hydratase / 3-hydroxybutyryl-CoA epimerase / enoyl-CoA isomerase: A225_0216.
(4) 3-Oxopalmitoyl-CoA <=> Tetradecanoyl-CoA + Acetyl-CoA. Tetradecanoyl-CoA + Acetyl-CoA <=> CoA + 3-Oxopalmitoyl-CoA (R03991, EC 2.3.1.16). Catalysed by acetyl-CoA acyltransferase: A225_0215, A225_4234.
(5) Tetradecanoyl-CoA => trans-Tetradec-2-enoyl-CoA. Tetradecanoyl-CoA + FAD <=> trans-Tetradec-2-enoyl-CoA + FADH2 (R03990, EC 1.3.99.-). Catalysed by acyl-CoA dehydrogenase: A225_1052.
(6) trans-Tetradec-2-enoyl-CoA <=> (S)-3-Hydroxytetradecanoyl-CoA. (S)-3-Hydroxytetradecanoyl-CoA <=> trans-Tetradec-2-enoyl-CoA + H2O (R04740, EC 4.2.1.17). Catalysed by enoyl-CoA hydratase: A225_2759; 3-hydroxyacyl-CoA dehydrogenase / enoyl-CoA hydratase / 3-hydroxybutyryl-CoA epimerase: A225_4233; 3-hydroxyacyl-CoA dehydrogenase / enoyl-CoA hydratase / 3-hydroxybutyryl-CoA epimerase / enoyl-CoA isomerase: A225_0216.
(7) (S)-3-Hydroxytetradecanoyl-CoA <=> 3-Oxotetradecanoyl-CoA. (S)-3-Hydroxytetradecanoyl-CoA + NAD+ <=> 3-Oxotetradecanoyl-CoA + NADH (R04739, EC 1.1.1.35). Catalysed by 3-hydroxyacyl-CoA dehydrogenase / enoyl-CoA hydratase / 3-hydroxybutyryl-CoA epimerase: A225_4233; 3-hydroxyacyl-CoA dehydrogenase / enoyl-CoA hydratase / 3-hydroxybutyryl-CoA epimerase / enoyl-CoA isomerase: A225_0216.
(8) 3-Oxotetradecanoyl-CoA <=> Lauroyl-CoA + Acetyl-CoA. Lauroyl-CoA + Acetyl-CoA <=> CoA + 3-Oxotetradecanoyl-CoA (R03858, EC 2.3.1.16). Catalysed by acetyl-CoA acyltransferase: A225_0215, A225_4234.
(9) Lauroyl-CoA => 2-trans-Dodecenoyl-CoA. Lauroyl-CoA + FAD <=> 2-trans-Dodecenoyl-CoA + FADH2 (R03857, EC 1.3.99.-). Catalysed by acyl-CoA dehydrogenase: A225_1052.
(10) 2-trans-Dodecenoyl-CoA <=> (S)-3-Hydroxydodecanoyl-CoA. (S)-3-Hydroxydodecanoyl-CoA <=> 2-trans-Dodecenoyl-CoA + H2O (R04170, EC 4.2.1.17). Catalysed by enoyl-CoA hydratase: A225_2759; 3-hydroxyacyl-CoA dehydrogenase / enoyl-CoA hydratase / 3-hydroxybutyryl-CoA epimerase: A225_4233; 3-hydroxyacyl-CoA dehydrogenase / enoyl-CoA hydratase / 3-hydroxybutyryl-CoA epimerase / enoyl-CoA isomerase: A225_0216.
(11) (S)-3-Hydroxydodecanoyl-CoA <=> 3-Oxododecanoyl-CoA. (S)-3-Hydroxydodecanoyl-CoA + NAD+ <=> 3-Oxododecanoyl-CoA + NADH + H+ (R04741, EC 1.1.1.35). Catalysed by 3-hydroxyacyl-CoA dehydrogenase / enoyl-CoA hydratase / 3-hydroxybutyryl-CoA epimerase: A225_4233; 3-hydroxyacyl-CoA dehydrogenase / enoyl-CoA hydratase / 3-hydroxybutyryl-CoA epimerase / enoyl-CoA isomerase: A225_0216.
(12) 3-Oxododecanoyl-CoA <=> Decanoyl-CoA + Acetyl-CoA. Decanoyl-CoA + Acetyl-CoA <=> CoA + 3-Oxododecanoyl-CoA (R04742, EC 2.3.1.16). Catalysed by acetyl-CoA acyltransferase: A225_0215, A225_4234.
(13) Decanoyl-CoA => trans-Dec-2-enoyl-CoA. Decanoyl-CoA + FAD <=> trans-Dec-2-enoyl-CoA + FADH2 (R04754, EC 1.3.99.-). Catalysed by acyl-CoA dehydrogenase: A225_1052.
(14) trans-Dec-2-enoyl-CoA <=> (S)-Hydroxydecanoyl-CoA. (S)-Hydroxydecanoyl-CoA <=> trans-Dec-2-enoyl-CoA + H2O (R04744, EC 4.2.1.17). Catalysed by enoyl-CoA hydratase: A225_2759; 3-hydroxyacyl-CoA dehydrogenase / enoyl-CoA hydratase / 3-hydroxybutyryl-CoA epimerase: A225_4233; 3-hydroxyacyl-CoA dehydrogenase / enoyl-CoA hydratase / 3-hydroxybutyryl-CoA epimerase / enoyl-CoA isomerase: A225_0216.
(15) (S)-Hydroxydecanoyl-CoA <=> 3-Oxodecanoyl-CoA. Reaction R04743. No gene is listed for this step.
(16) 3-Oxodecanoyl-CoA <=> Octanoyl-CoA + Acetyl-CoA. Octanoyl-CoA + Acetyl-CoA <=> CoA + 3-Oxodecanoyl-CoA (R03778, EC 2.3.1.16). Catalysed by acetyl-CoA acyltransferase: A225_0215, A225_4234.
(17) Octanoyl-CoA => trans-Oct-2-enoyl-CoA. Octanoyl-CoA + FAD <=> trans-Oct-2-enoyl-CoA + FADH2 (R03777, EC 1.3.99.-). Catalysed by acyl-CoA dehydrogenase: A225_1052.
(18) trans-Oct-2-enoyl-CoA <=> (S)-3-Hydroxyoctanoyl-CoA. (S)-3-Hydroxyoctanoyl-CoA <=> trans-Oct-2-enoyl-CoA + H2O (R04746, EC 4.2.1.17). Catalysed by enoyl-CoA hydratase: A225_2759; 3-hydroxyacyl-CoA dehydrogenase / enoyl-CoA hydratase / 3-hydroxybutyryl-CoA epimerase: A225_4233; 3-hydroxyacyl-CoA dehydrogenase / enoyl-CoA hydratase / 3-hydroxybutyryl-CoA epimerase / enoyl-CoA isomerase: A225_0216.
(19) (S)-3-Hydroxyoctanoyl-CoA <=> 3-Oxooctanoyl-CoA. (S)-3-Hydroxyoctanoyl-CoA + NAD+ <=> 3-Oxooctanoyl-CoA + NADH + H+ (R04745, EC 1.1.1.35). Catalysed by 3-hydroxyacyl-CoA dehydrogenase / enoyl-CoA hydratase / 3-hydroxybutyryl-CoA epimerase: A225_4233; 3-hydroxyacyl-CoA dehydrogenase / enoyl-CoA hydratase / 3-hydroxybutyryl-CoA epimerase / enoyl-CoA isomerase: A225_0216.
(20) 3-Oxooctanoyl-CoA <=> Hexanoyl-CoA + Acetyl-CoA. Hexanoyl-CoA + Acetyl-CoA <=> CoA + 3-Oxooctanoyl-CoA (R04747, EC 2.3.1.16). Catalysed by acetyl-CoA acyltransferase: A225_0215, A225_4234.
(21) Hexanoyl-CoA => trans-Hex-2-enoyl-CoA. Hexanoyl-CoA + FAD <=> trans-Hex-2-enoyl-CoA + FADH2 (R04751, EC 1.3.99.-). Catalysed by acyl-CoA dehydrogenase: A225_1052.
(22) trans-Hex-2-enoyl-CoA <=> (S)-Hydroxyhexanoyl-CoA. (S)-Hydroxyhexanoyl-CoA <=> trans-Hex-2-enoyl-CoA + H2O (R04749, EC 4.2.1.17). Catalysed by enoyl-CoA hydratase: A225_2759; 3-hydroxyacyl-CoA dehydrogenase / enoyl-CoA hydratase / 3-hydroxybutyryl-CoA epimerase: A225_4233; 3-hydroxyacyl-CoA dehydrogenase / enoyl-CoA hydratase / 3-hydroxybutyryl-CoA epimerase / enoyl-CoA isomerase: A225_0216.
(23) (S)-Hydroxyhexanoyl-CoA <=> 3-Oxohexanoyl-CoA. (S)-Hydroxyhexanoyl-CoA + NAD+ <=> 3-Oxohexanoyl-CoA + NADH + H+ (R04748, EC 1.1.1.35). Catalysed by 3-hydroxyacyl-CoA dehydrogenase / enoyl-CoA hydratase / 3-hydroxybutyryl-CoA epimerase: A225_4233; 3-hydroxyacyl-CoA dehydrogenase / enoyl-CoA hydratase / 3-hydroxybutyryl-CoA epimerase / enoyl-CoA isomerase: A225_0216.
(24) 3-Oxohexanoyl-CoA <=> Butanoyl-CoA + Acetyl-CoA. Acetyl-CoA + Butanoyl-CoA <=> CoA + 3-Oxohexanoyl-CoA (R01177, EC 2.3.1.16, 2.3.1.9). Catalysed by acetyl-CoA C-acetyltransferase: A225_4827, A225_4874; acetyl-CoA acyltransferase: A225_0215, A225_4234.
(25) Butanoyl-CoA <=> Crotonoyl-CoA. Butanoyl-CoA + FAD <=> FADH2 + Crotonoyl-CoA (R01175, EC 1.3.99.-). Catalysed by acyl-CoA dehydrogenase: A225_1052.
(26) Crotonoyl-CoA <=> (S)-3-Hydroxybutanoyl-CoA. (S)-3-Hydroxybutanoyl-CoA <=> Crotonoyl-CoA + H2O (R03026, EC 4.2.1.17). Catalysed by enoyl-CoA hydratase: A225_2759; 3-hydroxyacyl-CoA dehydrogenase / enoyl-CoA hydratase / 3-hydroxybutyryl-CoA epimerase: A225_4233; 3-hydroxyacyl-CoA dehydrogenase / enoyl-CoA hydratase / 3-hydroxybutyryl-CoA epimerase / enoyl-CoA isomerase: A225_0216.
(27) (S)-3-Hydroxybutanoyl-CoA <=> Acetoacetyl-CoA. (S)-3-Hydroxybutanoyl-CoA + NAD+ <=> Acetoacetyl-CoA + NADH + H+ (R01975, EC 1.1.1.35). Catalysed by 3-hydroxyacyl-CoA dehydrogenase / enoyl-CoA hydratase / 3-hydroxybutyryl-CoA epimerase: A225_4233; 3-hydroxyacyl-CoA dehydrogenase / enoyl-CoA hydratase / 3-hydroxybutyryl-CoA epimerase / enoyl-CoA isomerase: A225_0216.
(28) Acetoacetyl-CoA <=> Acetyl-CoA. 2 Acetyl-CoA <=> CoA + Acetoacetyl-CoA (R00238, EC 2.3.1.16, 2.3.1.9). Catalysed by acetyl-CoA C-acetyltransferase: A225_4827, A225_4874; acetyl-CoA acyltransferase: A225_0215, A225_4234.

Fatty acid biosynthesis, initiation (module M00082, complete in this genome)
(1) Acetyl-CoA => Malonyl-CoA. ATP + Acetyl-CoA + HCO3- <=> ADP + Orthophosphate + Malonyl-CoA (R00742, EC 6.4.1.2). Catalysed by acetyl-CoA carboxylase, biotin carboxylase subunit: A225_2589, A225_5278; acetyl-CoA carboxylase carboxyl transferase subunit alpha: A225_1015; acetyl-CoA carboxylase carboxyl transferase subunit beta: A225_4216; acetyl-CoA carboxylase biotin carboxyl carrier protein: A225_2588, A225_5277.
(2) Malonyl-CoA => Malonyl-[acyl-carrier protein]. Malonyl-CoA + Acyl-carrier protein <=> CoA + Malonyl-[acyl-carrier protein] (R01626, EC 2.3.1.39). Catalysed by [acyl-carrier-protein] S-malonyltransferase: A225_2310.
(3) From the substrate of step 1: Acetyl-CoA => Acetyl-[acyl-carrier protein]. Reaction R01624. No gene is listed for this step.
(4) Acetyl-[acyl-carrier protein] + Malonyl-[acyl-carrier protein] => Acetoacetyl-[acp]. Reaction R04355 (A225_4223, A225_5472, A225_2313, A225_4631, A225_5475), as in step 1 of module M00083.
  Alternative to steps 3-4: Acetyl-CoA + Malonyl-[acyl-carrier protein] => Acetoacetyl-[acp]. Acetyl-CoA + Malonyl-[acyl-carrier protein] <=> Acetoacetyl-[acp] + CoA + CO2 (R10707, EC 2.3.1.180). Catalysed by 3-oxoacyl-[acyl-carrier-protein] synthase III: A225_2309.

Further reactions
  Hexadecanoic acid => Palmitoyl-CoA. ATP + Hexadecanoic acid + CoA <=> AMP + Palmitoyl-CoA + Diphosphate (R01280, EC 6.2.1.3). Catalysed by long-chain-fatty-acid---CoA ligase: A225_3602, A225_4871.
  Hexadecanoyl-[acp] => 3-Oxostearoyl-[acp]. Hexadecanoyl-[acp] + Malonyl-[acyl-carrier protein] <=> 3-Oxostearoyl-[acp] + Acyl-carrier protein + CO2 (R07762, EC 2.3.1.179, 2.3.1.41). Catalysed by 3-oxoacyl-[acyl-carrier-protein] synthase I: A225_4223, A225_5472; 3-oxoacyl-[acyl-carrier-protein] synthase II: A225_2313, A225_4631, A225_5475.
  3-Oxostearoyl-[acp] => (3R)-3-Hydroxyoctadecanoyl-[acyl-carrier protein]. 3-Oxostearoyl-[acp] + NADPH + H+ <=> (3R)-3-Hydroxyoctadecanoyl-[acyl-carrier protein] + NADP+ (R07763, EC 1.1.1.100). Catalysed by 3-oxoacyl-[acyl-carrier protein] reductase: A225_2128, A225_2311, A225_3057, A225_4628, A225_4873, A225_5474.
  (3R)-3-Hydroxyoctadecanoyl-[acyl-carrier protein] => (2E)-Octadecenoyl-[acp]. (3R)-3-Hydroxyoctadecanoyl-[acyl-carrier protein] <=> (2E)-Octadecenoyl-[acp] + H2O (R07764, EC 2.3.1.-, 4.2.1.-). Catalysed by 3-hydroxyacyl-[acyl-carrier-protein] dehydratase: A225_1010.
  (2E)-Octadecenoyl-[acp] => Octadecanoyl-[acyl-carrier protein]. (2E)-Octadecenoyl-[acp] + NADH + H+ <=> Octadecanoyl-[acyl-carrier protein] + NAD+ (R07765, EC 1.3.1.9). Catalysed by enoyl-[acyl-carrier protein] reductase I: A225_2551; enoyl-[acyl-carrier protein] reductase II: A225_2675.

Modules complete in this genome
  beta-Oxidation, acyl-CoA synthesis (M00086)
  Fatty acid biosynthesis, initiation (M00082)
  Fatty acid biosynthesis, elongation (M00083)
  beta-Oxidation (M00087)
